EMBL GEMs Burkholderia cepacia ATCC 25416 UCB 717: Citric Acid Cycle
Organism: Burkholderia cepacia ATCC 25416 UCB 717
12 reactions and 23 genes.
The model file names no subsystems; reactions are grouped by the subsystem or pathway that their identifiers have in BiGG, VMH, KEGG or MetaCyc, so a group may be only a fragment of its pathway.

reaction | equation | compartment | EC | gene rule | PMID
Oxoglutarate dehydrogenase (dihydrolipoamide S-succinyltransferase) | CoA + S Succinyldihydrolipoamide -> Succinyl-CoA + Dihydrolipoamide | cytosol | 2.3.1.61 | WP_027787681.1 | -
Succinyl-CoA synthetase (ADP-forming) | ATP + CoA + Succinate <-> ADP + Phosphate + Succinyl-CoA | cytosol | 6.2.1.5 | sucD [WP_006477916_1] and WP_006755512.1 | -
Fumarase | Fumarate + H2O <-> L-Malate | cytosol | 4.2.1.2 | BURCE16_RS11940 [WP_006478316_1] or WP_027788032.1 | -
Malate dehydrogenase | L-Malate + NAD+ <-> H+ + NADH + Oxaloacetate | cytosol | 1.1.1.37 | WP_027789574.1 or WP_027791119.1 | -
Citrate synthase | Acetyl-CoA + H2O + Oxaloacetate -> Citrate + CoA + H+ | cytosol | 2.3.3.3 | WP_011548571.1 or WP_027789347.1 or WP_027791122.1 or WP_027791960.1 | -
Aconitase | Citrate <-> Isocitrate | cytosol | 4.2.1.3 | acnB [WP_027789367_1] or WP_027791115.1 | -
Aconitase (half-reaction B, Isocitrate hydro-lyase) | Cis-Aconitate + H2O <-> Isocitrate | cytosol | 4.2.1.3 | acnB [WP_027789367_1] or WP_027791115.1 | -
Isocitrate dehydrogenase (NADP) | Isocitrate + NADP+ <-> 2-Oxoglutarate + CO2 + NADPH | cytosol | 1.1.1.42 | icd [WP_006478026_1] or WP_027786660.1 | -
2-Oxogluterate dehydrogenase | 2-Oxoglutarate + CoA + NAD+ -> CO2 + NADH + Succinyl-CoA | cytosol | 2.3.1.61 | (WP_027786963.1 and WP_027787681.1 and BURCE16_RS07600 [WP_027787682_1]) or (WP_027787680.1 and WP_027787681.1 and BURCE16_RS07600 [WP_027787682_1]) | -
Aconitase (half-reaction A, Citrate hydro-lyase) | Citrate <-> Cis-Aconitate + H2O | cytosol | 4.2.1.3 | acnB [WP_027789367_1] or WP_027791115.1 | -
Malate dehydrogenase (ubiquinone 8 as acceptor) | L-Malate + Ubiquinone-8 -> Oxaloacetate + Ubiquinol-8 | cytosol | - | WP_027790014.1 | -
Succinate dehydrogenase | FADH2 + Fumarate -> FAD + Succinate | cytosol | 1.3.5.1 | BURCE16_RS24310 [WP_006479352_1] and sdhD [WP_011355745_1] and sdhC [WP_021158703_1] and WP_027791121.1 | -